Pathway: Viral life cycle - HIV-1 - Bifidobacterium longum subsp. longum JCM 1217
KEGG pathway blm03250
Organism: Bifidobacterium longum subsp. longum JCM 1217 (Prokaryotes > Bacteria > Actinomycetota > Bifidobacterium)
Projected from a reference pathway through KEGG orthologs, so not all of it need apply to this organism.
Class: Genetic Information Processing > Information processing in viruses

[Genes]
  BLLJ_1157: peptidyl-prolyl cis-trans isomerase [K03767; EC 5.2.1.8]
